One subsystem of Path2Models BMID000000142454, a genome-scale metabolic model of Escherichia coli O44:H18 (strain 042 / EAEC): 5 reactions and 7 genes.
The model assigns no subsystems; reactions are grouped by the KEGG pathway of their KEGG reaction, so a group may be only a fragment of its pathway. Arrows are two-way because the pipeline did not curate directions.

reaction | equation | compartment | EC | gene rule | PMID
ATP:D-glucose 6-phosphotransferase | H(+) + beta-D-glucose 6-phosphate(2-) + ADP <-> ATP + D-glucopyranose | intracellular | 2.7.1.1, 2.7.1.2 | EC042_2607 | -
1D-myo-Inositol 3-phosphate phosphohydrolase | H2O + 1D-myo-inositol 3-phosphate(2-) <-> myo-inositol + phosphate | intracellular | 3.1.3.25 | EC042_2737 | -
dTDPglucose 4,6-hydro-lyase | H2O + dTDP-4-dehydro-6-deoxy-alpha-D-glucose <-> dTDP-alpha-D-glucose | intracellular | 4.2.1.46 | EC042_4165 or MetaCyc_GCV7_4218_MONOMER | -
dTTP:alpha-D-glucose-1-phosphate thymidylyltransferase | H(+) + diphosphate(3-) + dTDP-alpha-D-glucose <-> H(+) + dTTP(3-) + alpha-D-glucose 1-phosphate(2-) | intracellular | 2.7.7.24, 2.7.7.33 | EC042_4166 or MetaCyc_GCV7_4219_MONOMER | -
alpha-D-Glucose 1-phosphate 1,6-phosphomutase | beta-D-glucose 6-phosphate(2-) <-> alpha-D-glucose 1-phosphate(2-) | intracellular | 5.4.2.2, 5.4.2.5 | EC042_0716 | -

Subsystem: Streptomycin biosynthesis